One subsystem of Gut microbiome atlas model msp_0463, a genome-scale metabolic model of [Clostridium] sp. CAG:167 (metagenomic species pangenome msp_0463): 4 reactions.
The model file names no subsystems; reactions are grouped by the subsystem or pathway that their identifiers have in BiGG, VMH, KEGG or MetaCyc, so a group may be only a fragment of its pathway.

1. L-Leucine:2-oxoglutarate aminotransferase, EC 2.6.1.42, 2.6.1.6, 2.6.1.67
   2-Oxoglutarate + L-Leucine <-> L-Glutamate + 4MOP  (cytosol)

2. L-Valine:2-oxoglutarate aminotransferase, EC 2.6.1.42, 2.6.1.6
   2-Oxoglutarate + L-Valine <-> L-Glutamate + 3-Methyl-2-oxobutanoate  (cytosol)

3. L-Isoleucine:2-oxoglutarate aminotransferase, EC 2.6.1.42
   2-Oxoglutarate + L-Isoleucine <-> L-Glutamate + 3MOP  (cytosol)

4. Propanoyl-CoA:carbon-dioxide ligase (ADP-forming), EC 6.4.1.3
   ATP + Propionyl-CoA + H2CO3 -> ADP + Phosphate + H+ + D-methylmalonyl-CoA  (cytosol)

Subsystem: Valine, leucine and isoleucine degradation